One subsystem of AGORA2 Enterococcus mundtii CRL35, a genome-scale metabolic model of Enterococcus mundtii CRL35, version 2.01: 12 reactions and 13 genes.

reaction | equation | compartment | EC | gene rule | PMID
Hexosaminidase | N,N-diacetylchitobiose + H2O <-> 2 N-acetyl-D-glucosamine | cytosol | 3.2.1.52 | AK89_RS03125 | -
UDP-N-Acetylglucosamine Diphosphorylase | N-Acetyl-D-glucosamine 1-phosphate + H+ + UTP -> Diphosphate + UDP-N-acetyl-alpha-D-glucosamine(2-) | cytosol | 2.7.7.23 | AK89_RS05565 and AK89_RS05565 | -
UDP-N-acetylglucosamine 2-epimerase | UDP-N-acetyl-alpha-D-glucosamine(2-) <-> UDP-N-acetyl-D-mannosamine | cytosol | 5.1.3.14 | AK89_RS02670 | -
beta-1,4-N-acetylmannosaminyltransferase | UDP-N-acetyl-D-mannosamine + Undecaprenyl diphospho N-acetyl-glucosamine <-> N-Acetyl-beta-D-mannosaminyl-1,4-N-acetyl-D- glucosaminyldiphosphoundecaprenol + H+ + UDP | cytosol | 2.4.1.187 | - | -
UDP-N-acetyl-D-glucosamine 2-epimerase (Hydrolysis) | H2O + UDP-N-acetyl-alpha-D-glucosamine(2-) <-> N-acetyl-D-mannosamine + H+ + UDP | cytosol | 3.2.1.183, 5.1.3.14, 5.1.3.7 | AK89_RS02670 | -
N-Acetyl-D-Mannosamine Kinase | N-acetyl-D-mannosamine + ATP -> N-acetyl-D-mannosamine 6-phosphate(2-) + ADP + H+ | cytosol | 2.7.1.60 | AK89_RS02085 | -
N-acetylmannosamine 6-phosphate epimerase | N-acetyl-D-mannosamine 6-phosphate(2-) <-> N-acetyl-D-glucosamine 6-phosphate(2-) | cytosol | 5.1.3.9 | AK89_RS00270 | -
N-Acetylglucosamine-6-Phosphate Deacetylase | N-acetyl-D-glucosamine 6-phosphate(2-) + H2O -> Acetate + D-Glucosamine 6-phosphate | cytosol | 3.5.1.25 | AK89_RS11720 | -
Glucosamine-6-Phosphate Deaminase | D-Glucosamine 6-phosphate + H2O -> D-Fructose 6-phosphate + Ammonium | cytosol | 3.5.99.6 | AK89_RS01095 or AK89_RS00515 | -
Glutamine-Fructose-6-Phosphate Transaminase | D-Fructose 6-phosphate + L-glutamine -> D-Glucosamine 6-phosphate + L-glutamate | cytosol | 2.6.1.16 | AK89_RS09550 | -
UDP-N-Acetylglucosamine 4-Epimerase | UDP-N-acetyl-alpha-D-glucosamine(2-) <-> UDP-N-acetyl-D-galactosamine(2-) | cytosol | 5.1.3.7 | AK89_RS02775 or AK89_RS05235 | -
UDP-N-acetylglucosamine 1-carboxyvinyltransferase (EC 2.5.1.7) | Phosphoenolpyruvate + UDP-N-acetyl-alpha-D-glucosamine(2-) <-> phosphate + UDP-N-acetyl-3-O-(1-carboxyvinyl)-D-glucosamine | cytosol | 2.5.1.7 | AK89_RS07410 or AK89_RS02100 | -

Subsystem: Aminosugar metabolism